One subsystem of blankName (saracardoso/Metabolic_Models), a genome-scale metabolic model of Homo sapiens: 21 reactions and 24 genes.

1. MAR03480, EC 6.2.1.24
   AMP + phytanoyl-CoA + PPi <=> ATP + CoA + phytanic acid  (cytosol)
   Genes: SLC27A2
   Evidence: PMID 11356164, 11356164

2. MAR03482, EC 6.2.1.24
   AMP + phytanoyl-CoA + PPi <=> ATP + CoA + phytanic acid  (peroxisome)
   Genes: SLC27A2
   Evidence: PMID 11356164, 11356164, 10198260

3. MAR03484, EC 1.14.11.18
   AKG + O2 + phytanoyl-CoA => 2-hydroxyphytanoyl-CoA + CO2 + succinate  (peroxisome)
   Genes: PHYH
   Evidence: PMID 8954107, 8954107, 16186124, 11555634

4. MAR03486, EC 4.1.-.-
   2-hydroxyphytanoyl-CoA => 2(S)-pristanal + formyl-CoA  (peroxisome)
   Genes: HACL1 or KRTAP11-1
   Evidence: PMID 10468558, 10468558, 9166898

5. MAR03488, EC 1.14.11.18
   2(S)-pristanal + H2O + NAD+ => (2R,6S,10S)-pristanate + 2 H+ + NADH  (peroxisome)
   Genes: PHYH
   Evidence: PMID 9662422, 9662422, 11356164, 11356164

6. MAR03489, EC 6.2.1.3
   (2R,6S,10S)-pristanate + ATP + CoA <=> (2S)-pristanoyl-CoA + AMP + PPi  (peroxisome)
   Genes: ACSL4 or ACSBG1 or ACOT2 or ACSL3 or ACSBG2 or SLC27A2 or ACSL1 or ACSL6 or ACOT4 or ACSL5 or MEIKIN
   Evidence: PMID 11356164, 11356164

7. MAR03491, EC 5.1.99.4
   (2R)-pristanoyl-CoA <=> (2S)-pristanoyl-CoA  (peroxisome)
   Genes: AMACR
   Evidence: PMID 11060344, 11060359, 7649182

8. MAR03498, EC 1.3.3.6
   (2S)-pristanoyl-CoA + O2 => H2O2 + trans-2,3-dehydropristanoyl-CoA  (peroxisome)
   Genes: ACOX3 or ACOX1
   Evidence: PMID 11356164, 9271077, 11356164, 8387517, 8943006, 15599942

9. MAR03501, EC 4.2.1.17
   H2O + trans-2,3-dehydropristanoyl-CoA => 3-hydroxypristanoyl-CoA  (peroxisome)
   Genes: HADHA and EHHADH and ECI1 and ECI2
   Evidence: PMID 11060359, 16385454, 8902629, 9089413

10. MAR03503, EC 1.1.1.35, 1.1.1.211
   3-hydroxypristanoyl-CoA + NAD+ => 3-ketopristanoyl-CoA + H+ + NADH  (peroxisome)
   Genes: ACAA1 and EHHADH and HSD17B4
   Evidence: PMID 11060359, 16385454, 8902629, 9089413

11. MAR03505, EC 2.3.1.154
   3-ketopristanoyl-CoA + CoA => 4,8,12-trimethyltridecanoyl-CoA + propanoyl-CoA  (peroxisome)
   Genes: ACAA1 and MYO5B
   Evidence: PMID 10706581, 16685654

12. MAR03506, EC 1.3.3.6
   4,8,12-trimethyltridecanoyl-CoA + O2 => (4R,8R,12R)-trimethyl-(2E)-tridecenoyl-CoA + H2O2  (peroxisome)
   Genes: ACOX3 or ACOX1
   Evidence: PMID 11356164, 9271077, 11356164, 9271077, 9469587

13. MAR03508, EC 4.2.1.17
   (4R,8R,12R)-trimethyl-(2E)-tridecenoyl-CoA + H2O => 3(R)-hydroxy-(4R,8R,12R)-trimethyl-tridecanoyl-CoA  (peroxisome)
   Genes: HADHA and EHHADH and ECI1 and ECI2
   Evidence: PMID 11060359, 11060359

14. MAR03509, EC 1.1.1.35, 1.1.1.211
   3(R)-hydroxy-(4R,8R,12R)-trimethyl-tridecanoyl-CoA + NAD+ => 3-oxo-(4R,8R,12R)-trimethyl-tridecanoyl-CoA + H+ + NADH  (peroxisome)
   Genes: ACAA1 and EHHADH and HSD17B4
   Evidence: PMID 11060359, 11060359

15. MAR03510, EC 2.3.1.16
   3-oxo-(4R,8R,12R)-trimethyl-tridecanoyl-CoA + CoA => (2R,6R,10R)-trimethyl-hendecanoyl-CoA + acetyl-CoA  (peroxisome)
   Genes: ACAA1 and MYO5B
   Evidence: PMID 11060359, 11060359

16. MAR03511, EC 5.1.99.4
   (2R,6R,10R)-trimethyl-hendecanoyl-CoA => (2S,6R,10R)-trimethyl-hendecanoyl-CoA  (peroxisome)
   Genes: AMACR
   Evidence: PMID 11060359, 11060359

17. MAR03512, EC 1.3.3.6
   (2S,6R,10R)-trimethyl-hendecanoyl-CoA + O2 => (2S,6R,10R)-trimethyl-(2E)-hendecenoyl-CoA + H2O2  (peroxisome)
   Genes: ACOX3 or ACOX1
   Evidence: PMID 11356164, 9271077, 11356164, 9271077

18. MAR03513, EC 4.2.1.17
   (2S,6R,10R)-trimethyl-(2E)-hendecenoyl-CoA + H2O => 3(R)-hydroxy-(2S,6R,10)-trimethyl-hendecanoyl-CoA  (peroxisome)
   Genes: HADHA and EHHADH and ECI1 and ECI2
   Evidence: PMID 11060359, 11060359

19. MAR03514, EC 1.1.1.35, 1.1.1.211
   3(R)-hydroxy-(2S,6R,10)-trimethyl-hendecanoyl-CoA + NAD+ => 3-oxo-(2S,6R,10R)-trimethyl-hendecanoyl-CoA + H+ + NADH  (peroxisome)
   Genes: ACAA1 and EHHADH and HSD17B4
   Evidence: PMID 11060359, 11060359

20. MAR03515, EC 2.3.1.154
   3-oxo-(2S,6R,10R)-trimethyl-hendecanoyl-CoA + CoA => 4(R),8-dimethyl-nonanoyl-CoA + propanoyl-CoA  (peroxisome)
   Genes: ACAA1 and MYO5B
   Evidence: PMID 11060359, 11060359

21. MAR03493, EC 6.2.1.-
   (2R)-pristanoyl-CoA + AMP + PPi <=> ATP + CoA + pristanic acid  (peroxisome)
   Genes: SLC27A2
   Evidence: PMID 11356164, 11356164, 10198260

Subsystem: Beta oxidation of phytanic acid (peroxisomal)